Ubiquinone and other terpenoid-quinone biosynthesis in an organism or community that the file does not name
Subsystem of S5_minglc_871_04-11-2021 (andreas-wagner-uzh/community-assembly-2022), a genome-scale metabolic model of an organism or community that the file does not name. It holds 4 reactions.
The model file names no subsystems; reactions are grouped by the subsystem or pathway that their identifiers have in BiGG, VMH, KEGG or MetaCyc, so a group may be only a fragment of its pathway.

- ATP + CoA + 4-Coumarate -> PPi + AMP + 4-Coumaroyl-CoA in the cytosol. 4-Coumarate:CoA ligase (AMP-forming), no gene assigned.
- NADPH + O2 + H+ + 2-Octaprenylphenol -> H2O + NADP + 2-Octaprenyl-6-hydroxyphenol in the cytosol. rxn03394, no gene assigned.
- NADH + H+ + p-hydroxyphenylpyruvate -> NAD + HPL in the cytosol. 4-hydroxyphenyllactate:NAD+ oxidoreductase, no gene assigned.
- H2O + 4-Hydroxybenzoyl-CoA -> CoA + 4hbz in the cytosol. 4-Hydroxybenzoyl-CoA hydrolase, no gene assigned.